Pathway: Glutathione metabolism - Brevundimonas sp. 'scallop'
KEGG pathway bres00480
Organism: Brevundimonas sp. 'scallop' (Prokaryotes > Bacteria > Alphaproteobacteria > Brevundimonas)
Projected from a reference pathway through KEGG orthologs, so not all of it need apply to this organism.
Class: Metabolism > Metabolism of other amino acids

Glutathione biosynthesis, glutamate => glutathione (module M00118, complete in this genome):
(1) L-Glutamate => gamma-L-Glutamyl-L-cysteine. ATP + L-Glutamate + L-Cysteine <=> ADP + Orthophosphate + gamma-L-Glutamyl-L-cysteine (R00894, EC 6.3.2.2). Catalysed by glutamate---cysteine ligase: E4341_14125.
(2) gamma-L-Glutamyl-L-cysteine => Glutathione. ATP + gamma-L-Glutamyl-L-cysteine + Glycine <=> ADP + Orthophosphate + Glutathione (R00497, EC 6.3.2.3). Catalysed by glutathione synthase: gshB (E4341_01280).

Further reactions:
- NADPH + Glutathione disulfide => NADP+ + Glutathione. 2 Glutathione + NADP+ <=> Glutathione disulfide + NADPH + H+ (R00115, EC 1.8.1.7). Catalysed by glutathione reductase (NADPH): gor (E4341_07895).
- Glutathione => Glutathione disulfide. Hydrogen peroxide + 2 Glutathione <=> Glutathione disulfide + 2 H2O (R00274, EC 1.11.1.9). Catalysed by glutathione peroxidase: E4341_09610.
- Glutathione => Cys-Gly + L-Glutamate. Glutathione + H2O <=> Cys-Gly + L-Glutamate (R00494, EC 3.4.19.13). Catalysed by gamma-glutamyltranspeptidase / glutathione hydrolase: E4341_01120, E4341_05850.
- Cys-Gly => Glycine + L-Cysteine. Cys-Gly + H2O <=> L-Cysteine + Glycine (R00899, EC 3.4.11.1). Catalysed by leucyl aminopeptidase: E4341_02475, E4341_07750.
- Glutathione + L-Amino acid => (5-L-Glutamyl)-L-amino acid + Cys-Gly. Glutathione + L-Amino acid <=> Cys-Gly + (5-L-Glutamyl)-L-amino acid (R01262, EC 2.3.2.2). Catalysed by gamma-glutamyltranspeptidase / glutathione hydrolase: E4341_01120, E4341_05850.
- RX + Glutathione => R-S-Glutathione. RX + Glutathione <=> Halide + R-S-Glutathione (R03522, EC 2.5.1.18). Catalysed by glutathione S-transferase: E4341_00990, E4341_01205, E4341_03665, E4341_13355, E4341_13560.
- R-S-Glutathione => R-S-Cysteinylglycine + L-Glutamate. R-S-Glutathione + H2O <=> R-S-Cysteinylglycine + L-Glutamate (R03916, EC 2.3.2.2). Catalysed by gamma-glutamyltranspeptidase / glutathione hydrolase: E4341_01120, E4341_05850.
- R-S-Cysteinylglycine => S-Substituted L-cysteine + Glycine. R-S-Cysteinylglycine + H2O <=> S-Substituted L-cysteine + Glycine (R04951, EC 3.4.11.1). Catalysed by leucyl aminopeptidase: E4341_02475, E4341_07750.
- Glutathione => Glutathione disulfide. 2 Glutathione + ROOH <=> Glutathione disulfide + H2O + ROH (R12578, EC 1.11.1.27). Catalysed by glutaredoxin/glutathione-dependent peroxiredoxin: E4341_14205.
- NADP+ => NADPH. Isocitrate + NADP+ <=> 2-Oxoglutarate + CO2 + NADPH + H+ (R00267, EC 1.1.1.42). Catalysed by isocitrate dehydrogenase: E4341_02005.
- NADP+ => NADPH. beta-D-Glucose 6-phosphate + NADP+ <=> D-Glucono-1,5-lactone 6-phosphate + NADPH + H+ (R02736, EC 1.1.1.363, 1.1.1.49). Catalysed by glucose-6-phosphate 1-dehydrogenase: zwf (E4341_04330).
- L-Ornithine => Putrescine. L-Ornithine <=> Putrescine + CO2 (R00670, EC 4.1.1.17). Catalysed by ornithine decarboxylase: E4341_00420.

Modules complete in this genome:
- Glutathione biosynthesis, glutamate => glutathione (M00118)
